GCF_015550705.1 (pascalaldo/bigg_models_data), a genome-scale metabolic model of an organism or community that the file does not name: subsystems with one or two reactions
The model file names no subsystems; reactions are grouped by the subsystem or pathway that their identifiers have in BiGG, VMH, KEGG or MetaCyc, so a group may be only a fragment of its pathway.

1. 1,3-propanediol dehydrogenase
   H+ + L-Lactaldehyde + NADPH <-> 1,3-Propanediol + NADP+  (cytosol)
   Genes: CLOINNGCF_015550705_20265
Subsystem: Alternate Carbon

1. 2 4 dienoyl CoA reductase
   2 trans 4 cis decadienoyl CoA + H+ + NADPH -> Trans-Dec-2-enoyl-CoA + NADP+  (cytosol)
   Genes: CLOINNGCF_015550705_07695
2. Fatty acid oxidation (octadecanoate)
   ATP + 9 CoA + 8 FAD + 8 H2O + 8 NAD+ + Octadecanoate (n-C18:0) -> 9 Acetyl-CoA + AMP + 8 FADH2 + 8 H+ + 8 NADH + Diphosphate  (cytosol)
Subsystem: Fatty Acid Metabolism

1. 2-dehydropantoate formaldehyde-lyase (3-methyl-2-oxobutanoate-forming), EC 2.1.2.11, 4.1.2.12
   2-Dehydropantoate <-> 3-Methyl-2-oxobutanoate + Formaldehyde  (cytosol)
Subsystem: Pantothenate and CoA biosynthesis

1. 3-oxoadipate CoA-transferase, EC 2.8.3.6
   3-Oxoadipate + Succinyl-CoA -> 3-Oxoadipyl-CoA + Succinate  (cytosol)
Subsystem: Aromatic Compounds Degradation, B Ketoadipate pathway

1. 3-oxoadipyl-CoA thiolase, EC 2.3.1.16, 2.3.1.174
   CoA + 3-Oxoadipyl-CoA -> Acetyl-CoA + Succinyl-CoA  (cytosol)
   Genes: CLOINNGCF_015550705_19770 or CLOINNGCF_015550705_19775
Subsystem: Benzoate degradation

1. Aldehyde dehydrogenase  4 hydroxyphenylacetaldehyde  NAD, EC 1.2.1.53
   4-Hydroxyphenylacetaldehyde + H2O + NAD+ <-> 4-Hydroxyphenylacetate + 2 H+ + NADH  (cytosol)
   Genes: CLOINNGCF_015550705_01245
Subsystem: Aromatic Acid Breakdown

1. Salicin 6-phosphate glucohydrolase
   H2O + Salicin 6-phosphate <-> 2-(Hydroxymethyl)phenol + Beta D glucose 6 phosphate  (cytosol)
   Genes: CLOINNGCF_015550705_21770
2. Glyceraldehyde-3-phosphate dehydrogenase
   Glyceraldehyde 3-phosphate + NAD+ + Phosphate -> 3-Phospho-D-glyceroyl phosphate + NADH + H+  (cytosol)
   Genes: CLOINNGCF_015550705_16425
Subsystem: Energy Production and Conversion

1. Acetoin dehydrogenase
   R Acetoin + CoA + NAD+ -> Acetaldehyde + Acetyl-CoA + H+ + NADH  (cytosol)
   Genes: CLOINNGCF_015550705_02370 or CLOINNGCF_015550705_10040
Subsystem: Alternate Carbon, Butanediol Metabolism

1. 2 aminoethylphosphonate pyruvate transaminase, EC 2.6.1.37
   2-Aminoethylphosphonate + Pyruvate -> Phosphonoacetaldehyde + L-Alanine + H+  (cytosol)
   Genes: CLOINNGCF_015550705_00440
2. Phosphonoacetaldehyde hydrolase, EC 3.11.1.1
   Phosphonoacetaldehyde + H2O -> Acetaldehyde + Phosphate  (cytosol)
   Genes: CLOINNGCF_015550705_00440
Subsystem: aminophosphonate metabolism

1. 4 amino 5 hydroxymethyl 2 methylpyrimidine synthetase
   5-amino-1-(5-phospho-D-ribosyl)imidazole + H2O -> 4-Amino-5-hydroxymethyl-2-methylpyrimidine + Glycolaldehyde + 0.5 O2 + Phosphate  (cytosol)
   Genes: CLOINNGCF_015550705_14015
Subsystem: Coenzymes and prosthetic groups

1. Phosphoribosylaminoimidazole carboxylase  ATP dependent
   5-amino-1-(5-phospho-D-ribosyl)imidazole + ATP + CO2 + H2O -> 5-amino-1-(5-phospho-D-ribosyl)imidazole-4-carboxylate + ADP + 2 H+ + Phosphate  (cytosol)
   Genes: CLOINNGCF_015550705_15655
2. Phosphoribosylamine---glycine ligase, EC 6.3.4.13
   ATP + Glycine + 5-Phospho-beta-D-ribosylamine <-> ADP + N1-(5-Phospho-D-ribosyl)glycinamide + H+ + Phosphate  (cytosol)
   Genes: CLOINNGCF_015550705_07070
Subsystem: Purine metabolism (De novo)

1. Phosphoribosylaminoimidazole carboxylase, EC 4.1.1.21
   5-amino-1-(5-phospho-D-ribosyl)imidazole + CO2 <-> 5-amino-1-(5-phospho-D-ribosyl)imidazole-4-carboxylate + H+  (cytosol)
   Genes: CLOINNGCF_015550705_15655
Subsystem: IMP Biosynthesis

1. SAMU3
   S-Adenosyl-L-methionine + 7 H+ + Uroporphyrinogen III -> S-Adenosyl-L-homocysteine + Precorrin-1  (cytosol)
   Genes: CLOINNGCF_015550705_11065
2. ALMPC
   S-Adenosyl-L-methionine + Precorrin-1 -> S-Adenosyl-L-homocysteine + Dihydrosirohydrochlorin + 8 H+  (cytosol)
   Genes: CLOINNGCF_015550705_11065
Subsystem: Vitamin B12 and protoheme metabolism

1. ATP:pantetheine-4'-phosphate adenylyltransferase, EC 2.7.7.3
   ATP + H+ + Pantetheine 4'-phosphate -> Dephospho-CoA + Diphosphate  (cytosol)
   Genes: CLOINNGCF_015550705_10960
Subsystem: Cofactor and Prosthetic Group Biosynthesis, Pantothenate and CoA Biosynthesis

1. Arsenate reductase (thioredoxin), EC 1.20.4.1, 1.20.4.4
   Arsenate + Reduced thioredoxin + 2 H+ -> Arsenite + H2O + Oxidized thioredoxin  (cytosol)
   Genes: CLOINNGCF_015550705_09155
Subsystem: arsenate detoxification II

1. Benzoylsuccinyl-CoA thiolase
   CoA + 4 H+ + O-Succinylbenzoyl-CoA <-> Benzoyl-CoA + Succinyl-CoA  (cytosol)
2. Succinyl:benzoate CoA transferase
   Benzoate + 4 H+ + Succinyl-CoA <-> Benzoyl-CoA + Succinate  (cytosol)
Subsystem: Aromatic Compound degradation

1. Catalase, EC 1.11.1.21, 1.11.1.6
   2 Hydrogen peroxide -> 2 H2O + O2  (cytosol)
   Genes: CLOINNGCF_015550705_18230
2. Superoxide dismutase, EC 1.15.1.1
   2 H+ + 2 Superoxide anion -> Hydrogen peroxide + O2  (cytosol)
   Genes: CLOINNGCF_015550705_15570
Subsystem: ROS Detoxification

1. CHOLINE-SULFATASE-RXN, EC 3.1.6.6
   Choline sulfate + H2O -> Choline + H+ + Sulfate  (cytosol)
   Genes: CLOINNGCF_015550705_01735
Subsystem: Alternate Carbon and Nitrogen source, Amines and Polyamines Metabolism

1. Dihydroneopterin aldolase
   Dihydroneopterin -> 2 Amino 4 hydroxy 6 hydroxymethyl 7 8 dihydropteridine + Glycolaldehyde  (cytosol)
2. Dihydropteroate synthase
   2 Amino 4 hydroxy 6 hydroxymethyl 7 8 dihydropteridine + 4-Aminobenzoate -> Dihydropteroate + H2O  (cytosol)
Subsystem: Folate biosynthesis

1. Dihydrouracil dehydrogenase (NADP), EC 1.3.1.2
   5,6-dihydrouracil + NADP+ <-> H+ + NADPH + Uracil  (cytosol)
2. B-ureidopropionase, EC 3.5.1.6
   N-Carbamoyl-beta-alanine + H2O + 2 H+ -> Beta-Alanine + CO2 + Ammonium  (cytosol)
   Genes: CLOINNGCF_015550705_09650
Subsystem: Pyrimidine catabolism

1. Menaquinone:FAD oxidoreductase
   FADH2 + Menaquinone 8 -> FAD + Menaquinol 8  (cytosol)
   Genes: CLOINNGCF_015550705_19755
Subsystem: Energy Metabolism

1. Formaldehyde extrusion  pp
   Formaldehyde [cytosol] + H+ [periplasm] -> Formaldehyde [periplasm] + H+ [cytosol]
   Genes: CLOINNGCF_015550705_19945
Subsystem: Transport, solvent extrusion

1. FMN dependent monooxygenase  butanesulfonate
   Butanesulfonate + Flavin mononucleotide reduced C17H21N4O9P + O2 -> Butanal + FMN C17H19N4O9P + H2O + H+ + Sulfite  (cytosol)
Subsystem: Phosphate and sulfur

1. Ferripyoverdine complex formation  P putida KT2440 specific
   Iron (Fe3+) + Pyoverdine P putida specific <-> Ferrypyoverdine P putida KT2440 specific  (extracellular space)
   Genes: none (spontaneous)
Subsystem: Iron uptake and metabolism

1. FMN reductase  NADPH dependent
   FMN C17H19N4O9P + H+ + NADPH -> Flavin mononucleotide reduced C17H21N4O9P + NADP+  (cytosol)
   Genes: CLOINNGCF_015550705_04985
Subsystem: Membrane bioenergetics

1. Farnesyltranstransferase, EC 2.5.1.29
   Farnesyl diphosphate + Isopentenyl diphosphate -> Geranylgeranyl diphosphate + Diphosphate  (cytosol)
   Genes: CLOINNGCF_015550705_17500
Subsystem: Cholesterol metabolism

1. D Galactosamine transport via PEPPyr  periplasm
   D Galactosamine C6H13NO5 [periplasm] + Phosphoenolpyruvate [cytosol] -> D Galactosamine 6 phosphate C6H14NO8P [cytosol] + Pyruvate [cytosol]
   Genes: CLOINNGCF_015550705_09785 and CLOINNGCF_015550705_09790 and CLOINNGCF_015550705_16360
2. N Acetyl D Galactosamine 6 phosphate isomerase, EC 5.3.1.-
   D Galactosamine 6 phosphate C6H14NO8P + H2O -> Ammonium + D-Tagatose 6-phosphate  (cytosol)
   Genes: CLOINNGCF_015550705_09795
Subsystem: Alternate Carbon source

1. 4-aminobutyrate/glutamate antiport
   4-Aminobutanoate [cytosol] + L-Glutamate [extracellular space] <-> 4-Aminobutanoate [extracellular space] + L-Glutamate [cytosol]
   Genes: CLOINNGCF_015550705_05465
Subsystem: Putative Transporters

1. Glycerate kinase, EC 2.7.1.31
   ATP + (R)-Glycerate -> 3-Phospho-D-glycerate + ADP + H+  (cytosol)
   Genes: CLOINNGCF_015550705_02540 or CLOINNGCF_015550705_21570
2. Glycolate dehydrogenase (NAD), EC 1.1.1.26, 1.1.1.29, 1.1.1.79
   Glyoxylate + H+ + NADH -> Glycolate + NAD+  (cytosol)
   Genes: CLOINNGCF_015550705_09905
Subsystem: Glyoxylate Metabolism

1. Glutathione hydralase (periplasmic), EC 3.4.19.13
   Reduced glutathione + H2O -> Cys Gly + L-Glutamate  (cytosol)
   Genes: CLOINNGCF_015550705_13425
Subsystem: Glutathione metabolism

1. Hydroxylamine reductase, EC 1.7.1.10, 1.7.99.1
   2 H+ + Hydroxylamine + NADH <-> H2O + NAD+ + Ammonium  (cytosol)
   Genes: CLOINNGCF_015550705_19390
Subsystem: Nitrite metabolism

1. Isocitrate dehydrogenase (NAD), EC 1.1.1.286, 1.1.1.41
   Isocitrate + NAD+ <-> 2-Oxoglutarate + CO2 + NADH  (cytosol)
   Genes: CLOINNGCF_015550705_20935
Subsystem: Citrate cycle (TCA cycle)

1. IPDPUDCT
   Geranylgeranyl diphosphate + 7 Isopentenyl diphosphate + H+ -> 7 Diphosphate + Undecaprenyl diphosphate  (cytosol)
Subsystem: Polyprenyl Metabolism

1. Ketol-acid reductoisomerase
   (S)-2-Aceto-2-hydroxybutanoate -> (R)-3-Hydroxy-3-methyl-2-oxopentanoate  (cytosol)
   Genes: CLOINNGCF_015550705_13255
2. Ketol-acid reductoisomerase, (R)-2,3-Dihydroxy-3-methylpentanoate forming
   (R)-3-Hydroxy-3-methyl-2-oxopentanoate + H+ + NADPH -> (R)-2,3-Dihydroxy-3-methylpentanoate + NADP+  (cytosol)
   Genes: CLOINNGCF_015550705_13255
Subsystem: Amino acid metabolism: Valine, Leucine and Isoleucine biosynthesis

1. B-ketoacyl synthetase (octadecanoate), EC 2.3.1.41
   Acetyl-CoA + 23 H+ + 8 Malonyl CoA + 16 NADPH -> 8 CO2 + 9 CoA + 7 H2O + 16 NADP+ + Octadecanoate (n-C18:0)  (cytosol)
   Genes: (CLOINNGCF_015550705_13075 and CLOINNGCF_015550705_13080) or (CLOINNGCF_015550705_13070 and CLOINNGCF_015550705_13075 and CLOINNGCF_015550705_13080)
Subsystem: Fatty acid synthesis

1. MECDPDH4E
   2-C-methyl-D-erythritol 2,4-cyclodiphosphate + Reduced ferredoxin + H+ <-> Oxidized ferredoxin + 1-hydroxy-2-methyl-2-(E)-butenyl 4-diphosphate + H2O  (cytosol)
   Genes: CLOINNGCF_015550705_17730
Subsystem: Terpenoid backbone biosynthesis

1. Methylglyoxal synthase, EC 4.2.3.3
   Dihydroxyacetone phosphate -> Methylglyoxal + Phosphate  (cytosol)
   Genes: none (spontaneous)
Subsystem: Methylglyoxal Metabolism

1. Myo Inositol 1 phosphate synthase, EC 5.5.1.4
   D-Glucose 6-phosphate -> 1D-myo-Inositol 1-phosphate  (cytosol)
Subsystem: Inositol phosphate metabolism

1. MSADC
   H+ + Malonate semialdehyde <-> Acetaldehyde + CO2  (cytosol)
2. Serine-pyruvate aminotransferase, EC 2.6.1.51
   Pyruvate + L-Serine -> L-Alanine + Hydroxypyruvate  (cytosol)
   Genes: CLOINNGCF_015550705_01090
Subsystem: Alanine, aspartate and glutamate metabolism

1. Metanesulfonate reductase  NADPH2, EC 1.8.2.2
   Methanethiol + 3 H2O + 3 NADP+ <-> 4 H+ + Methanesulfonate + 3 NADPH  (cytosol)
Subsystem: Sulfur metabolism

1. 5, 10 methylenetetrahydrofolate reductase NADPH, EC 1.5.1.20
   2 H+ + 5,10-Methylenetetrahydrofolate + NADPH -> 5-Methyltetrahydrofolate + NADP+  (cytosol)
   Genes: CLOINNGCF_015550705_11805
Subsystem: Cofactor biosynthesis: Folate biosynthesis

1. Nalpha-(beta-alanyl)-L-histidine hydrolase IR
   L-Carnosine + H2O -> Beta-Alanine + L-Histidine  (cytosol)
   Genes: CLOINNGCF_015550705_06145
Subsystem: beta-Alanine metabolism

1. Ammomnium proton dissociation
   H+ + Ammonia <-> Ammonium  (cytosol)
   Genes: none (spontaneous)
Subsystem: Other

1. Nucleoside-triphosphatase (ATP), EC 3.6.1.15, 3.6.1.3, 3.6.1.5, 3.6.1.8, 3.6.3.1, 3.6.3.10, 3.6.3.11, 3.6.3.12, 3.6.3.14, 3.6.3.15, 3.6.3.16, 3.6.3.17, 3.6.3.18, 3.6.3.19, 3.6.3.2, 3.6.3.20, 3.6.3.21, 3.6.3.22, 3.6.3.23, 3.6.3.24, 3.6.3.25, 3.6.3.26, 3.6.3.27, 3.6.3.28, 3.6.3.29, 3.6.3.3, 3.6.3.30, 3.6.3.31, 3.6.3.32, 3.6.3.33, 3.6.3.34, 3.6.3.35, 3.6.3.36, 3.6.3.37, 3.6.3.38, 3.6.3.39, 3.6.3.4, 3.6.3.40, 3.6.3.41, 3.6.3.42, 3.6.3.43, 3.6.3.44, 3.6.3.46, 3.6.3.47, 3.6.3.48, 3.6.3.49, 3.6.3.5, 3.6.3.50, 3.6.3.51, 3.6.3.52, 3.6.3.53, 3.6.3.54, 3.6.3.6, 3.6.3.7, 3.6.3.8, 3.6.3.9, 3.6.4.1, 3.6.4.10, 3.6.4.11, 3.6.4.12, 3.6.4.13, 3.6.4.2, 3.6.4.3, 3.6.4.4, 3.6.4.5, 3.6.4.6, 3.6.4.7, 3.6.4.8, 3.6.4.9
   ATP + H2O -> ADP + H+ + Phosphate  (cytosol)
   Genes: CLOINNGCF_015550705_02715
2. ATP maintenance requirement, EC 3.6.1.15, 3.6.1.3, 3.6.1.5
   ATP + H2O -> ADP + H+ + Phosphate  (cytosol)
Subsystem: Biomass and maintenance functions

1. Nitrite Reductase (NADPH), EC 1.7.1.4
   5 H+ + 3 NADPH + Nitrite -> 2 H2O + 3 NADP+ + Ammonium  (cytosol)
   Genes: CLOINNGCF_015550705_17640
Subsystem: Nitrogen metabolism

1. Pyruvate carboxylase, EC 6.4.1.1
   ATP + Bicarbonate + Pyruvate -> ADP + H+ + Oxaloacetate + Phosphate  (cytosol)
   Genes: CLOINNGCF_015550705_19685
Subsystem: TCA cycle

1. Phosphopantothenate-cysteine ligase, EC 6.3.2.5
   D-4'-Phosphopantothenate + CTP + L-Cysteine -> N-((R)-4-Phosphopantothenoyl)-L-cysteine + CDP + H+ + Phosphate  (cytosol)
   Genes: CLOINNGCF_015550705_13165
Subsystem: Vitamins and Cofactor Biosynthesis

1. 4'-Phosphopantothenate:L-cysteine ligase, EC 6.3.2.5
   D-4'-Phosphopantothenate + ATP + L-Cysteine -> N-((R)-4-Phosphopantothenoyl)-L-cysteine + AMP + H+ + Diphosphate  (cytosol)
   Genes: CLOINNGCF_015550705_13165
Subsystem: CoA Biosynthesis

1. Pseudouridylate synthase
   Alpha-D-Ribose 5-phosphate + Uracil -> H2O + Pseudouridine 5 phosphate  (cytosol)
   Genes: CLOINNGCF_015550705_20470
Subsystem: Translation

1. Raffinose hydrolyzing enzyme, EC 3.2.1.26
   H2O + Raffinose -> D-Fructose + Melibiose  (cytosol)
   Genes: CLOINNGCF_015550705_07265
Subsystem: Raffinose Metabolism

1. Thiamin phosphatase, EC 3.1.3.2
   H2O + Thiamin monophosphate -> Phosphate + Thiamin  (cytosol)
Subsystem: Thiamine metabolism

1. Tryptophan transaminase, EC 2.6.1.27
   2-Oxoglutarate + L-Tryptophan <-> L-Glutamate + Indolepyruvate  (cytosol)
   Genes: CLOINNGCF_015550705_19195
Subsystem: Tryptophan metabolism

1. UDP-N-acetylglucosamine 4-epimerase, EC 5.1.3.2, 5.1.3.7
   UDP-N-acetyl-D-glucosamine <-> UDP-N-acetyl-D-galactosamine  (cytosol)
Subsystem: Aminosugar metabolism

1. UAGHD
   H+ + NADH + UDP-N-acetyl-3-O-(1-carboxyvinyl)-D-glucosamine -> NAD+ + UDP-N-acetylmuramate  (cytosol)
   Genes: CLOINNGCF_015550705_19880
Subsystem: Amino sugar and nucleotide sugar metabolism

1. Cation Diffusion Facilitator (Cdf) Tcdb:2.A.4.2.3
   Zinc [extracellular space] -> Zinc [cytosol]
   Genes: CLOINNGCF_015550705_02520 or CLOINNGCF_015550705_09000 or CLOINNGCF_015550705_13330
Subsystem: Channel-type facilitator